One subsystem of 12842 (SBRG/Pseudomonas_putida_GEMs), a genome-scale metabolic model of an organism or community that the file does not name: 3 reactions and 5 genes.
The model file names no subsystems; reactions are grouped by the subsystem or pathway that their identifiers have in BiGG, VMH, KEGG or MetaCyc, so a group may be only a fragment of its pathway.

1. pyruvate carboxylase, EC 6.4.1.1
   ATP + Bicarbonate + Pyruvate → ADP + H+ + Oxaloacetate + Phosphate  (cytosol)
   Genes: PP_5347 and PP_5346

2. Pyruvate dehydrogenase dihydrolipoamide dehydrogenase reversible, EC 1.8.1.4
   Dihydrolipoamide + NAD+ ⇌ H+ + Lipoamide + NADH  (cytosol)
   Genes: lpd or lpdG

3. oxoglutarate dehydrogenase lipoamide, EC 1.2.4.2
   2-Oxoglutarate + H+ + Lipoamide → CO2 + S Succinyldihydrolipoamide  (cytosol)
   Genes: sucA

Subsystem: TCA cycle